Linoleic acid metabolism in Thiocystis violascens (strain ATCC 17096 / DSM 198 / 6111)
Subsystem of Path2Models BMID000000142842, a genome-scale metabolic model of Thiocystis violascens (strain ATCC 17096 / DSM 198 / 6111). It holds 1 reaction and 1 gene.
The model assigns no subsystems; reactions are grouped by the KEGG pathway of their KEGG reaction, so a group may be only a fragment of its pathway. Arrows are two-way because the pipeline did not curate directions.

1. Phosphatidylcholine 2-acylhydrolase (MNXR48787_i), EC 3.1.1.4
   linoleate + 1-acylglycerophosphocholine ⇌ a 1,2-diacyl-sn-glycero-3-phosphocholine + H2O  (intracellular)
   Genes: Thivi_1372